P2_D5 (Mvgnu/glyclact): Glyoxylate Metabolism
Organism: an organism or community that the file does not name
5 reactions and 5 genes.
The model file names no subsystems; reactions are grouped by the subsystem or pathway that their identifiers have in BiGG, VMH, KEGG or MetaCyc, so a group may be only a fragment of its pathway.

reaction | equation | compartment | EC | gene rule | PMID
DHGLYH: Dehydroglycine Hydratase | Dehydroglycine + H2O + H+ -> Glyoxylate + Ammonium | cytosol | - | none (spontaneous) | -
GLYCLTDx: Glycolate dehydrogenase (NAD) | Glyoxylate + H+ + Nicotinamide adenine dinucleotide - reduced -> Glycolate + Nicotinamide adenine dinucleotide | cytosol | 1.1.1.26, 1.1.1.29, 1.1.1.79 | NAIGPMMC_00401 or NAIGPMMC_01140 or NAIGPMMC_02640 or NAIGPMMC_03243 | -
GLYCLTDy: Glycolate dehydrogenase (NADP) | Glyoxylate + H+ + Nicotinamide adenine dinucleotide phosphate - reduced -> Glycolate + Nicotinamide adenine dinucleotide phosphate | cytosol | 1.1.1.79 | NAIGPMMC_02640 or NAIGPMMC_03243 | -
GLYCK: Glycerate kinase | ATP + (R)-Glycerate -> 3-Phospho-D-glycerate + ADP + H+ | cytosol | 2.7.1.31 | NAIGPMMC_04313 | -
OXACOAL | ATP + Coenzyme A + Oxalate <-> AMP + Oxalyl-CoA + Diphosphate | cytosol | 6.2.1.8 | - | -